Pathway: Ribosome - Bifidobacterium longum subsp. longum JCM 1217
KEGG pathway blm03010
Organism: Bifidobacterium longum subsp. longum JCM 1217 (Prokaryotes > Bacteria > Actinomycetota > Bifidobacterium)
Derived from the reference map by orthology, which does not show that the pathway is active here.
Class: Genetic Information Processing > Translation

[Genes]
* BLLJ_16SrRNA01: 16S ribosomal RNA [K01977]
* BLLJ_16SrRNA02: 16S ribosomal RNA [K01977]
* BLLJ_16SrRNA03: 16S ribosomal RNA [K01977]
* BLLJ_16SrRNA04: 16S ribosomal RNA [K01977]
* BLLJ_23SrRNA01: 23S ribosomal RNA [K01980]
* BLLJ_23SrRNA02: 23S ribosomal RNA [K01980]
* BLLJ_23SrRNA03: 23S ribosomal RNA [K01980]
* BLLJ_23SrRNA04: 23S ribosomal RNA [K01980]
* BLLJ_5SrRNA01: 5S ribosomal RNA [K01985]
* BLLJ_5SrRNA02: 5S ribosomal RNA [K01985]
* BLLJ_5SrRNA03: 5S ribosomal RNA [K01985]
* BLLJ_5SrRNA04: 5S ribosomal RNA [K01985]
* BLLJ_0629: 30S ribosomal protein S1 [K02945]
* BLLJ_1132: 30S ribosomal protein S2 [K02967]
* BLLJ_1675: 30S ribosomal protein S3 [K02982]
* BLLJ_0734: 30S ribosomal protein S4 [K02986]
* BLLJ_1664: 30S ribosomal protein S5 [K02988]
* BLLJ_0217: 30S ribosomal protein S6 [K02990]
* BLLJ_0513: 30S ribosomal protein S7 [K02992]
* BLLJ_1667: 30S ribosomal protein S8 [K02994]
* BLLJ_1687: 30S ribosomal protein S9 [K02996]
* BLLJ_1682: 30S ribosomal protein S10 [K02946]
* BLLJ_1656: 30S ribosomal protein S11 [K02948]
* BLLJ_0512: 30S ribosomal protein S12 [K02950]
* BLLJ_1657: 30S ribosomal protein S13 [K02952]
* BLLJ_1668: 30S ribosomal protein S14 [K02954]
* BLLJ_1716: 30S ribosomal protein S15 [K02956]
* BLLJ_0307: 30S ribosomal protein S16 [K02959]
* BLLJ_1672: 30S ribosomal protein S17 [K02961]
* BLLJ_0219: 30S ribosomal protein S18 [K02963]
* BLLJ_1677: 30S ribosomal protein S19 [K02965]
* BLLJ_0772: 30S ribosomal protein S20 [K02968]
* BLLJ_1740: 50S ribosomal protein L1 [K02863]
* BLLJ_1678: 50S ribosomal protein L2 [K02886]
* BLLJ_1681: 50S ribosomal protein L3 [K02906]
* BLLJ_1680: 50S ribosomal protein L4 [K02926]
* BLLJ_1669: 50S ribosomal protein L5 [K02931]
* BLLJ_1666: 50S ribosomal protein L6 [K02933]
* BLLJ_0220: 50S ribosomal protein L9 [K02939]
* BLLJ_1712: 50S ribosomal protein L10 [K02864]
* BLLJ_1741: 50S ribosomal protein L11 [K02867]
* BLLJ_1711: 50S ribosomal protein L7/L12 [K02935]
* BLLJ_1688: 50S ribosomal protein L13 [K02871]
* BLLJ_1671: 50S ribosomal protein L14 [K02874]
* BLLJ_1662: 50S ribosomal protein L15 [K02876]
* BLLJ_1674: 50S ribosomal protein L16 [K02878]
* BLLJ_1654: 50S ribosomal protein L17 [K02879]
* BLLJ_1665: 50S ribosomal protein L18 [K02881]
* BLLJ_0336: 50S ribosomal protein L19 [K02884]
* BLLJ_1236: 50S ribosomal protein L20 [K02887]
* BLLJ_1748: 50S ribosomal protein L21 [K02888]
* BLLJ_1676: 50S ribosomal protein L22 [K02890]
* BLLJ_1679: 50S ribosomal protein L23 [K02892]
* BLLJ_1670: 50S ribosomal protein L24 [K02895]
* BLLJ_0768: 50S ribosomal protein L25 [K02897]
* BLLJ_1747: 50S ribosomal protein L27 [K02899]
* BLLJ_0282: 50S ribosomal protein L28 [K02902]
* BLLJ_1673: 50S ribosomal protein L29 [K02904]
* BLLJ_1663: 50S ribosomal protein L30 [K02907]
* BLLJ_1551: 50S ribosomal protein L31 [K02909]
* BLLJ_0319: 50S ribosomal protein L32 [K02911]
* BLLJ_1700: 50S ribosomal protein L33 [K02913]
* BLLJ_1931: 50S ribosomal protein L34 [K02914]
* BLLJ_1237: 50S ribosomal protein L35 [K02916]
* BLLJ_1658: 50S ribosomal protein L36 [K02919]
